Phenylobacterium-zucineum (paromita98/RECONSTRUCTION-OF-GENOME-SCALE-METABOLIC-MODEL): reductive monocarboxylic acid cycle
Organism: Phenylobacterium zucineum
3 reactions and 2 genes.

- CO2 + H+ + Acetyl-CoA + 2 Reducedferredoxin ⇌ Pyruvate + CoA + 2 Oxidizedferredoxin in the cytosol. pyruvate ferredoxin oxidoreductase (EC 1.2.7.1), encoded by NC_011143_1_150531_147004.
- Pyruvate + 2 H+ + CoA + FMN → CO2 + Acetyl-CoA + FMNH2 in the cytosol. PDH2 (EC 1.2.7.1, 1.2.7.2), encoded by NC_011143_1_150531_147004.
- CoA + 2-Oxobutyrate + 2 Oxidizedferredoxin → CO2 + H+ + Propionyl-CoA + 2 Reducedferredoxin in the cytosol. 2-oxobutanoate:ferredoxin 2-oxidoreductase (CoA-propionylating) (EC 1.2.7.1, 1.2.7.2), encoded by NC_011143_1_152182_150575.